SRR9274759.asm1 (Gibbons-Lab/2021_microbiome_course_data): Xenobiotic tolerance
Organism: an organism or community that the file does not name
11 reactions and 4 genes.
The model file names no subsystems; reactions are grouped by the subsystem or pathway that their identifiers have in BiGG, VMH, KEGG or MetaCyc, so a group may be only a fragment of its pathway.

1. TNT nitroreductase 4 Hydroxylamino 2 6 dinitrotoluene
   H+ + 2 NADPH + 2 4 6 Trinitrotoluene -> 4 Hydroxylamino 2 6 dinitrotoluene + H2O + 2 NADP+  (cytosol)
   Genes: k141_4_37

2. 2 4 6 dinitrotoluene meisenheimer dihydrideTNT derived hydroxylamines condensation
   4 Hydroxylamino 2 6 dinitrotoluene + 2 4 6 trinitrotoluene Meisenheimer dihydride complex -> N N bis 3 5 dinitrotolyl amine + H2O + Nitrite  (cytosol)
   Genes: none (spontaneous)

3. N N bis 3 5 dinitrotolyl  amine extrusion pump
   N N bis 3 5 dinitrotolyl amine [cytosol] + H+ [periplasm] -> N N bis 3 5 dinitrotolyl amine [extracellular space] + H+ [cytosol]
   Genes: k141_129_7 and k141_163_56 and k141_44_14

4. TNT nitroreductase 4 Hydroxylamino 2 6 dinitrotoluene
   H+ + 2 NADH + 2 4 6 Trinitrotoluene -> 4 Hydroxylamino 2 6 dinitrotoluene + H2O + 2 NAD+  (cytosol)
   Genes: k141_4_37

5. TNT nitroreductase 2 Hydroxylamino 4 6 dinitrotoluene
   H+ + 2 NADPH + 2 4 6 Trinitrotoluene -> 2 Hydroxylamino 4 6 dinitrotoluene + H2O + 2 NADP+  (cytosol)
   Genes: k141_4_37

6. 2 4 6 dinitrotoluene meisenheimer dihydrideTNT derived hydroxylamines condensation
   2 Hydroxylamino 4 6 dinitrotoluene + 2 4 6 trinitrotoluene Meisenheimer dihydride complex -> N 2 methyl 3 5 dinitrophenyl 4 methyl 3 5 dinitroaniline + H2O + Nitrite  (cytosol)
   Genes: none (spontaneous)

7. N  2 methyl 3 5 dinitrophenyl  4 methyl 3 5 dinitroaniline extrusion pump
   N 2 methyl 3 5 dinitrophenyl 4 methyl 3 5 dinitroaniline [cytosol] + H+ [periplasm] -> N 2 methyl 3 5 dinitrophenyl 4 methyl 3 5 dinitroaniline [extracellular space] + H+ [cytosol]
   Genes: k141_129_7 and k141_163_56 and k141_44_14

8. TNT nitroreductase 2 Hydroxylamino 4 6 dinitrotoluene
   H+ + 2 NADH + 2 4 6 Trinitrotoluene -> 2 Hydroxylamino 4 6 dinitrotoluene + H2O + 2 NAD+  (cytosol)
   Genes: k141_4_37

9. TNT nitroreductase Meisenheimer monohydride complex forming
   H+ + NADPH + 2 2 4 6 Trinitrotoluene -> NADP+ + 2 2 4 6 Trinitrotoluene Meisenheimer monohydride complex  (cytosol)

10. TNT nitroreductase Meisenheimer dihydride complex forming
   H+ + NADPH + 2 2 4 6 Trinitrotoluene Meisenheimer monohydride complex -> NADP+ + 2 2 4 6 trinitrotoluene Meisenheimer dihydride complex  (cytosol)

11. 2 4 6 trinitrotoluene extrusion pump
   H+ [periplasm] + 2 4 6 Trinitrotoluene [cytosol] -> H+ [cytosol] + 2 4 6 Trinitrotoluene [extracellular space]
   Genes: k141_129_7 and k141_163_56 and k141_44_14